One subsystem of AGORA2 Escherichia coli KO11, a genome-scale metabolic model of Escherichia coli KO11, version 2.01: 10 reactions and 14 genes.

1. Alanine Racemase, EC 5.1.1.1
   L-alanine ⇌ D-alanine  (cytosol)
   Genes: 595495.5.2689.peg or 595495.5.4337.peg

2. D-alanine--D-alanine ligase (EC 6.3.2.4)
   2 D-alanine + ATP → ADP + D-Alanyl-D-alanine + H+ + phosphate  (cytosol)

3. D-Amino acid dehydrogenase, EC 1.4.99.1
   D-alanine + FAD + H2O → FADH2 + Ammonium + Pyruvate  (cytosol)
   Genes: KO11_RS17680

4. Argininosuccinate Lyase, EC 4.3.2.1
   N(omega)-(L-Arginino)succinate ⇌ L-arginine + Fumarate  (cytosol)
   Genes: 595495.5.2728_25.peg or 595495.5.4426_26.peg

5. Argininosuccinate Synthase, EC 6.3.4.5
   L-aspartate + ATP + L-citrulline → AMP + N(omega)-(L-Arginino)succinate + H+ + Diphosphate  (cytosol)
   Genes: 595495.5.551_23.peg

6. Asparagine Synthase (Glutamine-Hydrolysing), EC 6.3.5.4
   L-aspartate + ATP + L-glutamine + H2O → AMP + L-asparagine + L-glutamate + H+ + Diphosphate  (cytosol)
   Genes: 595495.5.3244_11.peg

7. L-Asparagine Amidohydrolase / Cyanoamino Acid Metabolism / Nitrogen Metabolism Ec:3.5.1.1 Ec:3.5.1.38
   L-asparagine + H2O → L-aspartate + Ammonium  (cytosol)
   Genes: 595495.5.2040_16.peg or 595495.5.782_15.peg

8. asparagine synthetase, EC 6.3.1.1
   L-aspartate + ATP + Ammonium → AMP + L-asparagine + H+ + Diphosphate  (cytosol)
   Genes: 595495.5.4681.peg

9. L-aspartase, EC 4.3.1.1
   L-aspartate → Fumarate + Ammonium  (cytosol)
   Genes: KO11_RS01710

10. Aspartate Transaminase, EC 2.6.1.1
   2-Oxoglutarate + L-aspartate ⇌ L-glutamate + Oxaloacetate  (cytosol)
   Genes: 595495.5.2409.peg or 595495.5.2937.peg or 595495.5.4036.peg

Subsystem: Alanine and aspartate metabolism